One subsystem of AGORA2 Lactobacillus plantarum subsp plantarum P 8, a genome-scale metabolic model of Lactobacillus plantarum subsp plantarum P 8, version 2.01: 25 reactions and 39 genes.
Reactions are grouped by the subsystem they have in other AGORA2 strains.

- ATP + 2-deoxy-D-ribose → 2-deoxy-D-ribose 5-phosphate(2-) + ADP + H+ in the cytoplasm. Deoxyribokinase (EC 2.7.1.15), encoded by WP_003646227.1 or LBP_RS14175 or rbsK or LBP_RS09050. Rhea 30874; KEGG R02750; MetaNetX MNXR97781.
- beta-D-glucose 6-phosphate + NADP+ ⇌ 6-phospho-D-glucono-1,5-lactone + H+ + NADPH in the cytoplasm. beta-D-Glucose-6-phosphateNADP+ 1-oxoreductase (EC 1.1.1.49), encoded by 767468.48.2195_46.peg. MetaNetX MNXR2456.
- 6-phospho-D-glucono-1,5-lactone + H2O → 6-Phospho-D-gluconate + H+ in the cytoplasm. 6-Phosphogluconolactonase (EC 3.1.1.31), encoded by 767468.48.1812_32.peg. Rhea 12559; KEGG R02035; MetaNetX MNXR102539.
- 6-Phospho-D-gluconate + NADP+ → CO2 + NADPH + D-ribulose 5-phosphate(2-) in the cytoplasm. Phosphogluconate Dehydrogenase (EC 1.1.1.351, 1.1.1.44), encoded by 767468.48.1166_18.peg or 767468.48.951_18.peg. Rhea 10119; KEGG R01528; MetaNetX MNXR100389.
- D-ribulose 5-phosphate(2-) ⇌ D-xylulose 5-phosphate(2-) in the cytoplasm. Ribulose 5-Phosphate 3-Epimerase (EC 5.1.3.1), encoded by WP_003645151.1 or LBP_RS06040. KEGG R01529; MetaNetX MNXR104083.
- H+ + Thiamine diphosphate + D-xylulose 5-phosphate(2-) ⇌ alpha,beta-Dihydroxyethyl-ThDP + Glyceraldehyde 3-phosphate in the cytoplasm. D-xylulose-5-phosphate:thiamin diphosphate glycolaldehydetransferase, encoded by WP_003646564.1.
- Glyceraldehyde 3-phosphate + Sedoheptulose 7-phosphate ⇌ D-Erythrose 4-phosphate + D-Fructose 6-phosphate in the cytoplasm. Transaldolase (EC 2.2.1.2), encoded by 767468.48.2867_41.peg. KEGG R01827; MetaNetX MNXR104715.
- Sedoheptulose 1,7-bisphosphate ⇌ Dihydroxyacetone phosphate + D-Erythrose 4-phosphate in the cytoplasm. Sedoheptulose 1,7-bisphosphate D-glyceraldehyde-3-phosphate-lyase (EC 4.1.2.13), encoded by LBP_RS01385. MetaNetX MNXR2186.
- D-Erythrose 4-phosphate + D-xylulose 5-phosphate(2-) ⇌ D-Fructose 6-phosphate + Glyceraldehyde 3-phosphate in the cytoplasm. Transketolase (EC 2.2.1.1), encoded by 767468.48.2866_42.peg or 767468.48.850_42.peg. KEGG R01830; MetaNetX MNXR104869.
- alpha-D-Ribose 5-phosphate + D-xylulose 5-phosphate(2-) ⇌ Glyceraldehyde 3-phosphate + Sedoheptulose 7-phosphate in the cytoplasm. Transketolase (EC 2.2.1.1), encoded by 767468.48.2866_42.peg or 767468.48.850_42.peg. MetaNetX MNXR104868.
- ATP + Sedoheptulose 7-phosphate → ADP + H+ + Sedoheptulose 1,7-bisphosphate in the cytoplasm. ATPSedoheptulose 7-phosphate 1-phosphotransferase (EC 2.7.1.11), encoded by LBP_RS07160 or LBP_RS04975 or LBP_RS03830. MetaNetX MNXR4174.
- phosphate + D-xylulose 5-phosphate(2-) → Acetyl phosphate + Glyceraldehyde 3-phosphate + H2O in the cytoplasm. D-Xylulose 5-phosphate D-glyceraldehyde-3-phosphate-lyase (EC 4.1.2.22), encoded by LBP_RS13985 or LBP_RS10625 or WP_041142843.1 or WP_003645902.1. MetaNetX MNXR79509.
- alpha-D-Ribose 5-phosphate ⇌ D-ribulose 5-phosphate(2-) in the cytoplasm. Ribose-5-Phosphate Isomerase (EC 5.3.1.6), encoded by 767468.48.310_39.peg or 767468.48.479_39.peg. MetaNetX MNXR104084.
- D-Glucose 6-phosphate + NADP+ → 6-phospho-D-glucono-1,5-lactone + H+ + NADPH in the cytoplasm. glucose 6-phosphate dehydrogenase, encoded by 767468.48.2195_46.peg.
- beta D-glucose + NAD+ ⇌ Gluconolactone + H+ + NADH in the cytoplasm. beta-D-Glucose:NAD+ 1-oxoreductase (EC 1.1.1.47), encoded by 767468.48.2490_16.peg. MetaNetX MNXR14840.
- Gluconolactone + H2O ⇌ D-gluconate + H+ in the cytoplasm. D-Glucono-1,5-lactone lactonohydrolase (EC 3.1.1.17), encoded by WP_015640916.1. MetaNetX MNXR5689.
- ATP + D-gluconate → 6-Phospho-D-gluconate + ADP + H+ in the cytoplasm. gluconokinase (EC 2.7.1.12), encoded by LBP_RS04605 or WP_015640207.1 or WP_015640207.1 or LBP_RS04605. Rhea 19436; KEGG R01737; MetaNetX MNXR100390.
- beta D-glucose + NADP+ ⇌ Gluconolactone + H+ + NADPH in the cytoplasm. beta-D-Glucose:NADP+ 1-oxoreductase (EC 1.1.1.47), encoded by 767468.48.2490_16.peg. MetaNetX MNXR6068.
- Sedoheptulose + ATP ⇌ Sedoheptulose 1-phosphate + ADP + H+ in the cytoplasm. ATP:Sedoheptulose 1-Phosphotransferase (EC 2.7.1.3), encoded by LBP_RS03380. KEGG R03819.
- alpha-D-Ribose 1-phosphate ⇌ alpha-D-Ribose 5-phosphate in the cytoplasm. Phosphopentomutase (EC 5.4.2.-, 5.4.2.2, 5.4.2.7), encoded by pgmB or WP_003641651.1 or LBP_RS00265 or LBP_RS00120. MetaNetX MNXR103115.
- ATP + alpha-D-Ribose 5-phosphate ⇌ AMP + H+ + 5-Phospho-alpha-D-ribose 1-diphosphate in the cytoplasm. Phosphoribosylpyrophosphate Synthetase (EC 2.7.6.1), encoded by LBP_RS01830 or LBP_RS08550 or C7M33_RS00485. MetaNetX MNXR103215.
- ATP + D-ribose → ADP + H+ + alpha-D-Ribose 5-phosphate in the cytoplasm. Ribokinase (EC 2.7.1.15), encoded by rbsK or LBP_RS09050 or LBP_RS14175 or WP_003646227.1. MetaNetX MNXR103431.
- ATP + D-ribulose → ADP + H+ + D-ribulose 5-phosphate(2-) in the cytoplasm. D-Ribulokinase (EC 2.7.1.47), encoded by LBP_RS00445 or thiM.
- NAD+ + xylitol ⇌ H+ + NADH + D-xylulose in the cytoplasm. Xylitol Dehydrogenase (D-Xyulose-Forming) (EC 1.1.1.9), encoded by LBP_RS06850. MetaNetX MNXR84426.
- ATP + D-xylulose → ADP + H+ + D-xylulose 5-phosphate(2-) in the cytoplasm. Xylulokinase (EC 2.7.1.17), no gene assigned. KEGG R01639; MetaNetX MNXR105255.

Subsystem: Pentose phosphate pathway